Inositol phosphate metabolism in Staphylothermus marinus (strain ATCC 43588 / DSM 3639 / F1)
Subsystem of Path2Models BMID000000141849, a genome-scale metabolic model of Staphylothermus marinus (strain ATCC 43588 / DSM 3639 / F1). It holds 5 reactions and 4 genes.
The model assigns no subsystems; reactions are grouped by the KEGG pathway of their KEGG reaction, so a group may be only a fragment of its pathway. Arrows are two-way because the pipeline did not curate directions.

1. D-glyceraldehyde-3-phosphate aldose-ketose-isomerase, EC 5.3.1.1
   glycerone phosphate ⇌ D-glyceraldehyde 3-phosphate  (intracellular)
   Genes: tpiA or MetaCyc_GHK2_927_MONOMER

2. 1D-myo-inositol-3-phosphate lyase (isomerizing), EC 5.5.1.4
   beta-D-glucose 6-phosphate(2-) ⇌ 1D-myo-inositol 3-phosphate(2-)  (intracellular)
   Genes: SMAR_RS01500

3. 1D-myo-Inositol 3-phosphate phosphohydrolase, EC 3.1.3.25
   H2O + 1D-myo-inositol 3-phosphate(2-) ⇌ myo-inositol + phosphate  (intracellular)
   Genes: SMAR_RS02765

4. 1D-myo-Inositol 4-phosphate phosphohydrolase, EC 3.1.3.25
   H2O + 1D-myo-inositol 4-phosphate(2-) ⇌ myo-inositol + phosphate  (intracellular)
   Genes: SMAR_RS02765

5. 1D-myo-Inositol 1-phosphate phosphohydrolase, EC 3.1.3.25
   H2O + 1D-myo-inositol 1-phosphate(2-) ⇌ myo-inositol + phosphate  (intracellular)
   Genes: SMAR_RS02765

Genes: tpiA, MetaCyc_GHK2_927_MONOMER, SMAR_RS02765, SMAR_RS01500